Exchange and demand reactions in Homo sapiens
Subsystem of ecModel_batch (SysBioChalmers/EnzymeConstrained_humanModels), a genome-scale metabolic model of Homo sapiens. It holds 1 reaction.

Boundary reactions, extracellular, enters the system: prot_pool.